Glycerophospholipid metabolism in Homo sapiens
Subsystem of blankName (saracardoso/Metabolic_Models), a genome-scale metabolic model of Homo sapiens. It holds 94 reactions and 109 genes.

- ATP + glycerol → ADP + H+ + sn-glycerol-3-phosphate in the mitochondria. MAR00448 (EC 2.7.1.30), encoded by GK5 or GK2 or GK or GK3. PMID 6316940.
- sn-glycerol-3-phosphate + acyl-CoA pool → CoA + 1-acylglycerol-3P pool in the mitochondria. MAR00579 (EC 2.3.1.15), encoded by GPAM or GPAT3 or GPAT4 or GPAT2. PMID 12573444, 17170135, 17389595.
- 1-acylglycerol-3P pool + acyl-CoA pool → CoA + phosphatidate-CL pool in the mitochondria. MAR00580 (EC 2.3.1.51), encoded by ABHD5 or AGPAT4 or MBOAT2 or AGPAT5 or AGPAT3 or AGPAT2 or MBOAT1 or LCLAT1 or AGPAT1. PMID 16620771.
- CTP + H+ + phosphatidate-CL pool → CDP-diacylglycerol-CL pool + PPi in the mitochondria. MAR00581 (EC 2.7.7.41), encoded by CDS2 or CDS1. PMID 1330695, 9115637.
- CDP-diacylglycerol-CL pool + sn-glycerol-3-phosphate → CMP + H+ + PGP-CL pool in the mitochondria. MAR00582 (EC 2.7.8.5), encoded by PGS1. PMID 10799718, 12531542, 566612.
- H2O + PGP-CL pool → PG-CL pool + Pi in the mitochondria. MAR00584 (EC 3.1.3.27), no gene assigned. PMID 10799718, 12531542, 566612.
- CDP-diacylglycerol-CL pool + PG-CL pool → CL pool + CMP + H+ in the mitochondria. MAR00586 (EC 2.7.8.-), encoded by CRLS1. PMID 10799718, 12531542, 1550861, 566612, 7833797.
- DHAP + H+ + NADH → NAD+ + sn-glycerol-3-phosphate in the peroxisome. MAR00481 (EC 1.1.1.8), encoded by GPD1L or GPD1. PMID 17045662, 7772607. Closed in the default model.
- 1-acylglycerol-3P pool + acyl-CoA pool → CoA + phosphatidate-LD-PC pool in the cytosol. MAR00589 (EC 2.3.1.51), encoded by ABHD5 or AGPAT4 or MBOAT2 or AGPAT5 or AGPAT3 or AGPAT2 or MBOAT1 or LCLAT1 or AGPAT1. PMID 16620771. Closed in the default model.
- H2O + phosphatidate-LD-PC pool → 1,2-diacylglycerol-LD-PC pool + Pi in the cytosol. MAR00597 (EC 3.1.3.4), encoded by PLPP1 or LPIN2 or PLPPR2 or PLPPR4 or PLPPR3 or LPIN3 or LPIN1 or PLPP2 or PLPP5 or PLPP3 or PLPP4. PMID 8403799, 9370313. Closed in the default model.
- 1,2-diacylglycerol-LD-PC pool + CDP-choline → CMP + H+ + PC-LD pool in the cytosol. MAR00625 (EC 2.7.8.2), encoded by CHPT1 or CEPT1. PMID 3029085, 6295501. Closed in the default model.
- PC-LD pool + serine → choline + PS-LD pool in the cytosol. MAR00623 (EC 2.7.8.29), encoded by PTDSS1. PMID 10718344, 10600531.
- ATP + choline → ADP + H+ + phosphocholine in the cytosol. MAR00636 (EC 2.7.1.32), encoded by CHKB or CHKA. PMID 11964179, 1618328, 199433, 9370318.
- CTP + H+ + phosphocholine → CDP-choline + PPi in the cytosol. MAR00638 (EC 2.7.7.15), encoded by PCYT1B or PCYT1A. PMID 10480912, 2557076, 8385107, 9593753.
- 1,2-diacylglycerol-bile-PC pool + CDP-choline → bile-PC pool + CMP + H+ in the cytosol. MAR00468 (EC 2.7.8.2), encoded by CHPT1 or CEPT1. PMID 3029085, 6295501. Closed in the default model.
- H2O + phosphocholine → choline + Pi in the cytosol. MAR08424 (EC 3.1.3.75), encoded by PHOSPHO1. Closed in the default model.
- acetyl-CoA + choline → acetylcholine + CoA in the cytosol. MAR00640 (EC 2.3.1.6), encoded by CHAT. Closed in the default model.
- acetylcholine + H2O → acetate + choline + H+ in the cytosol. MAR00641 (EC 3.1.1.7, 3.1.1.8), encoded by ACHE or BCHE. Closed in the default model.
- H+ + PS-LD pool → CO2 + PE-LD pool in the cytosol. MAR00627 (EC 4.1.1.65), encoded by PISD.
- PE-LD pool + serine → ethanolamine + PS-LD pool in the cytosol. MAR00622 (EC 2.7.8.29), encoded by PTDSS2. PMID 15052332. Closed in the default model.
- ethanolamine → acetaldehyde + H+ + NH3 in the cytosol. MAR00647 (EC 4.3.1.7), no gene assigned. Closed in the default model.
- ATP + ethanolamine → ADP + ethanolamine-phosphate + H+ in the cytosol. MAR00648 (EC 2.7.1.82), encoded by CHKB or CHKA or ETNK1 or ETNK2. PMID 216713, 9370318.
- ethanolamine-phosphate + H2O → ethanolamine + Pi in the cytosol. MAR00649 (EC 3.1.3.75), encoded by PHOSPHO1. PMID 14983068. Closed in the default model.
- CTP + ethanolamine-phosphate + H+ → CDP-ethanolamine + PPi in the cytosol. MAR00651 (EC 2.7.7.14), encoded by PCYT2. PMID 8385107.
- 1,2-diacylglycerol-LD-PE pool + CDP-ethanolamine → CMP + H+ + PE-LD pool in the cytosol. MAR00614 (EC 2.7.8.1), encoded by CEPT1 or SELENOI. PMID 17132865.
- H2O + PE-LD pool → ethanolamine + H+ + phosphatidate-LD-PE pool in the cytosol. MAR00642 (EC 3.1.4.4), encoded by PLD1 or PLD3 or PLD2 or PLD4. PMID 1869526. Closed in the default model.
- H2O + phosphatidate-LD-PE pool → 1,2-diacylglycerol-LD-PE pool + Pi in the cytosol. MAR00598 (EC 3.1.3.4), encoded by PLPP1 or LPIN2 or PLPPR2 or PLPPR4 or PLPPR3 or LPIN3 or LPIN1 or PLPP2 or PLPP5 or PLPP3 or PLPP4. PMID 8403799, 9370313.
- H2O + PE-LD pool → 1-acyl-PE pool + H+ + fatty acid pool in the cytosol. MAR00643 (EC 3.1.1.4), encoded by PLA2G10 or PLA2G3 or PLA2G4C or PLA2G4A or PLA2G2D or PLA2G12A or PLA2G5 or PLA2G12B or PLA2G2F or PLA2G4D or PLB1 or PLA2G4F or JMJD7-PLA2G4B or PLA2G1B or PLAAT3 or PLA2G6 or PLA2G2C or PLA2G4E or PLA2G2A or PLA2G2E or PLA2G4B.
- 1-acyl-PE pool + acyl-CoA pool → CoA + PE-LD pool in the cytosol. MAR00644 (EC 2.3.1.23), encoded by LPCAT2 or LPCAT3 or LPCAT1 or LPCAT4. Closed in the default model.
- PE-LD pool + SAM → H+ + PE-NME-LD pool + SAH in the cytosol. MAR00653 (EC 2.1.1.17), encoded by PEMT. Closed in the default model.
- PE-NME-LD pool + SAM → H+ + PPE-NME2-LD pool + SAH in the cytosol. MAR00654 (EC 2.1.1.17), encoded by PEMT. PMID 12431977. Closed in the default model.
- PPE-NME2-LD pool + SAM → H+ + PC-LD pool + SAH in the cytosol. MAR00657 (EC 2.1.1.17), encoded by PEMT. PMID 12431977. Closed in the default model.
- H2O + PC-LD pool → choline + H+ + phosphatidate-LD-PC pool in the cytosol. MAR00629 (EC 3.1.4.4), encoded by PLD1 or PLD3 or PLD2 or PLD4 or PLD6. PMID 10425394, 10818442, 1869526. Closed in the default model.
- H2O + PC-LD pool → 2-lysolecithin pool + H+ + fatty acid pool in the cytosol. MAR00630 (EC 3.1.1.4), encoded by PLA2G10 or PLA2G3 or PLA2G4C or PLA2G4A or PLA2G2D or PLA2G12A or PLA2G5 or PLA2G12B or PLA2G2F or PLA2G4D or PLB1 or PLA2G4F or JMJD7-PLA2G4B or PLA2G1B or PLAAT3 or PLA2G6 or PLA2G2C or PLA2G4E or PLA2G2A or PLA2G2E or PLA2G4B. PMID 11275266, 14744027, 7356635. Closed in the default model.
- 2-lysolecithin pool + acyl-CoA pool → CoA + PC-LD pool in the cytosol. MAR00632 (EC 2.3.1.23), encoded by LPCAT2 or LPCAT3 or LPCAT1 or LPCAT4.
- cholesterol + PC-LD pool → 2-lysolecithin pool + cholesterol-ester pool in the cytosol. MAR00634 (EC 2.3.1.43), encoded by LCAT. PMID 4335615, 4340992, 9829992. Closed in the default model.
- 2-lysolecithin pool + H2O → H+ + sn-glycerol-3-PC + fatty acid pool in the cytosol. MAR00633 (EC 3.1.1.5), encoded by LYPLA2 or PNPLA6 or PLA2G15 or LGALS13 or CLC or PLA2G4A or LYPLA1 or PNPLA7 or PNPLA8 or PLB1 or ASPG or CLCF1.
- H2O + sn-glycerol-3-PC → choline + H+ + sn-glycerol-3-phosphate in the cytosol. MAR00635 (EC 3.1.4.2), encoded by GPCPD1.
- sn-glycerol-3-phosphate [cytosol] + ubiquinone [mitochondria] → DHAP [cytosol] + ubiquinol [mitochondria]. MAR00483 (EC 1.1.5.3), encoded by GPD2. PMID 11955283, 2115809, 2923620, 3338458, 340460, 8401296, 8549872, 8579375, 9171333, 9244403, 9559543. Closed in the default model.
- DHAP + H+ + NADPH → NADP+ + sn-glycerol-3-phosphate in the cytosol. MAR00478 (EC 1.1.1.94), encoded by GPD1. PMID 16460752. Closed in the default model.
- FAD + sn-glycerol-3-phosphate → DHAP + FADH2 in the cytosol. MAR00482 (EC 1.1.5.3), encoded by GPD2. Closed in the default model.
- DHAP + H+ + NADH → NAD+ + sn-glycerol-3-phosphate in the cytosol. MAR00479 (EC 1.1.1.8), encoded by GPD1L or GPD1. PMID 17045662, 7772607. Closed in the default model.
- sn-glycerol-3-phosphate + CDP-diacylglycerol-CL pool → CMP + H+ + PGP-CL pool in the cytosol. Phosphatidyl-CMP: Glycerophosphate Phosphatidyltransferase (EC 2.7.8.11), encoded by PGS1. PMID 10799718.
- H2O + PGP-CL pool → Pi + PG-CL pool in the cytosol. Phosphatidylglycerol Phosphate Phosphatase (Homo Sapiens) (EC 3.1.3.27), encoded by PTPMT1. PMID 10799718.
- PG-CL pool + CDP-diacylglycerol-CL pool → CL pool + CMP + H+ in the cytosol. Cardiolipin Synthase (Homo Sapiens) (EC 2.3.1.21), encoded by CRLS1. PMID 10799718.
- H2O + sn-glycerol-3-PC → glycerol + H+ + phosphocholine in the cytosol. MAR09805 (EC 3.1.4.38), encoded by ENPP6. Closed in the default model.
- ATP + glycerol → ADP + H+ + sn-glycerol-3-phosphate in the cytosol. MAR00450 (EC 2.7.1.30), encoded by GK5 or GK2 or GK or GK3. PMID 15845384, 6316940. Closed in the default model.
- H2O + sn-glycerol-3-PC → choline + H+ + Glycerol 2-Phosphate in the cytosol. Glycerophosphocholine Phosphodiesterase (EC 3.1.4.2), encoded by GPCPD1. PMID 182119, 3829393.
- alkyl-glycerone-3-phosphate + 2 H+ + NADPH + fatty acid pool → 2-acyl-1-alkyl-sn-glycero-3-phosphate + H2O + NADP+ in the cytosol. MAR07597, no gene assigned. Closed in the default model.
- 1-acyl-PE pool + H2O → H+ + sn-glycerol-3-PE + fatty acid pool in the cytosol. MAR00645 (EC 3.1.1.5), encoded by LYPLA2 or PNPLA6 or PLA2G15 or LGALS13 or CLC or PLA2G4A or LYPLA1 or PNPLA7 or PNPLA8 or PLB1 or ASPG or CLCF1.
- H2O + sn-glycerol-3-PE → ethanolamine + H+ + sn-glycerol-3-phosphate in the cytosol. MAR00646 (EC 3.1.4.2), encoded by GPCPD1.
- 1,2-diacylglycerol-LD-PS pool + CDP-ethanolamine → CMP + H+ + PE-PS-LD pool in the cytosol. MAR00615 (EC 2.7.8.1), encoded by CEPT1 or SELENOI. PMID 17132865. Closed in the default model.
- CO2 + PE-PS-LD pool → H+ + PS-LD pool in the cytosol. MAR00616 (EC 4.1.1.65), encoded by PISD. PMID 15052332, 6859873, 9211308. Closed in the default model.
- H2O + PS-LD pool → H+ + phosphatidate-LD-PS pool + serine in the cytosol. MAR00660 (EC 3.1.4.4), encoded by PLD1 or PLD3 or PLD2 or PLD4. PMID 11182251. Closed in the default model.
- H2O + phosphatidate-LD-PS pool → 1,2-diacylglycerol-LD-PS pool + Pi in the cytosol. MAR00599 (EC 3.1.3.4), encoded by PLPP1 or LPIN2 or PLPPR2 or PLPPR4 or PLPPR3 or LPIN3 or LPIN1 or PLPP2 or PLPP5 or PLPP3 or PLPP4. PMID 8403799, 9370313. Closed in the default model.
- ethanolamine-phosphate + SAM → H+ + N-methylethanolamine-phosphate + SAH in the cytosol. MAR04627 (EC 2.1.1.103), encoded by CYP27A1. PMID 2403362. Closed in the default model.
- N-methylethanolamine-phosphate + SAM → 2 H+ + phosphodimethylethanolamine + SAH in the cytosol. MAR04838 (EC 2.1.1.103), encoded by CYP27A1. PMID 2403362. Closed in the default model.
- phosphodimethylethanolamine + SAM → phosphocholine + SAH in the cytosol. MAR04839 (EC 2.1.1.103), encoded by CYP27A1. PMID 2403362. Closed in the default model.
- 1-acylglycerol-3P pool + acyl-CoA pool → CoA + phosphatidate-LD-PE pool in the cytosol. MAR00590 (EC 2.3.1.51), encoded by ABHD5 or AGPAT4 or MBOAT2 or AGPAT5 or AGPAT3 or AGPAT2 or MBOAT1 or LCLAT1 or AGPAT1. PMID 16620771. Closed in the default model.
- 1-acylglycerol-3P pool + acyl-CoA pool → CoA + phosphatidate-LD-PS pool in the cytosol. MAR00591 (EC 2.3.1.51), encoded by ABHD5 or AGPAT4 or MBOAT2 or AGPAT5 or AGPAT3 or AGPAT2 or MBOAT1 or LCLAT1 or AGPAT1. PMID 16620771. Closed in the default model.
- 1-acylglycerol-3P pool + acyl-CoA pool → CoA + phosphatidate-LD-PI pool in the cytosol. MAR00592 (EC 2.3.1.51), encoded by ABHD5 or AGPAT4 or MBOAT2 or AGPAT5 or AGPAT3 or AGPAT2 or MBOAT1 or LCLAT1 or AGPAT1. PMID 16620771. Closed in the default model.
- H2O + phosphatidate-LD-PI pool → 1,2-diacylglycerol-LD-PI pool + Pi in the cytosol. MAR00600 (EC 3.1.3.4), encoded by PLPP1 or LPIN2 or PLPPR2 or PLPPR4 or PLPPR3 or LPIN3 or LPIN1 or PLPP2 or PLPP5 or PLPP3 or PLPP4. PMID 8403799, 9370313. Closed in the default model.
- CDP-diacylglycerol-LD-PI pool + PPi ⇌ CTP + H+ + phosphatidate-LD-PI pool in the cytosol. MAR00607 (EC 2.7.7.41), encoded by CDS2 or CDS1. PMID 1330695, 9370329.
- CTP + H+ + phosphatidate-LD-PI pool → CDP-diacylglycerol-LD-PI pool + PPi in the cytosol. Phosphatidate Cytidylyltransferase (EC 2.7.7.41), encoded by CDS2 or CDS1. Closed in the default model.
- CDP-diacylglycerol-LD-PI pool + inositol → CMP + H+ + PI pool in the cytosol. MAR00610 (EC 2.7.8.11), encoded by CDIPT. PMID 9370331.
- 1-acylglycerol-3P pool + acyl-CoA pool → CoA + phosphatidate-LD-SM pool in the cytosol. MAR00593 (EC 2.3.1.51), encoded by ABHD5 or AGPAT4 or MBOAT2 or AGPAT5 or AGPAT3 or AGPAT2 or MBOAT1 or LCLAT1 or AGPAT1. PMID 16620771. Closed in the default model.
- H2O + phosphatidate-LD-SM pool → 1,2-diacylglycerol-LD-SM pool + Pi in the cytosol. MAR00601 (EC 3.1.3.4), encoded by PLPP1 or LPIN2 or PLPPR2 or PLPPR4 or PLPPR3 or LPIN3 or LPIN1 or PLPP2 or PLPP5 or PLPP3 or PLPP4. PMID 8403799, 9370313. Closed in the default model.
- 1-acylglycerol-3P-bile-PC pool + acyl-CoA-bile-PC pool → CoA + phosphatidate-bile-PC pool in the cytosol. MAR00594 (EC 2.3.1.51), encoded by ABHD5 or AGPAT4 or MBOAT2 or AGPAT5 or AGPAT3 or AGPAT2 or MBOAT1 or LCLAT1 or AGPAT1. PMID 16620771. Closed in the default model.
- H2O + phosphatidate-bile-PC pool → 1,2-diacylglycerol-bile-PC pool + Pi in the cytosol. MAR00602 (EC 3.1.3.4), encoded by PLPP1 or LPIN2 or PLPPR2 or PLPPR4 or PLPPR3 or LPIN3 or LPIN1 or PLPP2 or PLPP5 or PLPP3 or PLPP4. PMID 15258914, 17463059. Closed in the default model.
- CDP-diacylglycerol-LD-PI pool + inositol → CMP + H+ + PI pool in the endoplasmic reticulum. MAR00613 (EC 2.7.8.11), encoded by CDIPT. PMID 9370331.
- NADP+ + 1-acylglycerol-3P pool ⇌ acylglycerone-phosphate + H+ + NADPH in the cytosol. MAR07591 (EC 1.1.1.2), encoded by AKR1A1. PMID 7669785.
- acylglycerone-phosphate + Hydroxy Alkyl Chain → alkyl-glycerone-3-phosphate + H+ + fatty acid pool in the peroxisome. MAR07594 (EC 2.5.1.26), encoded by AGPS.
- 2-acetyl-1-alkyl-sn-glycero-3-phosphocholine + H2O → 1-organyl-2-lyso-sn-glycero-3-phosphocholine + acetate + H+ in the extracellular. MAR07612 (EC 3.1.1.47), encoded by PLA2G7. Closed in the default model.
- ATP + glycerone → ADP + DHAP + H+ in the extracellular. MAR07755 (EC 2.7.1.29), encoded by TKFC.
- acetylcholine + CoA → acetyl-CoA + choline in the nucleus. MAR08362 (EC 2.3.1.6), encoded by CHAT. Closed in the default model.
- acetylcholine + H2O → acetate + choline + H+ in the extracellular. MAR08421 (EC 3.1.1.7, 3.1.1.8), encoded by ACHE or BCHE. Closed in the default model.
- 2-acetyl-1-alkyl-sn-glycero-3-phosphocholine + H2O → 1-alkyl-2-lysoglycerol-3-phosphocholine + acetate + H+ in the extracellular. MAR08519 (EC 3.1.1.47), encoded by PLA2G7. Closed in the default model.
- 1-radyl-2-acyl-sn-glycero-3-phosphocholine + H2O → 1-alkyl-2-lysoglycerol-3-phosphocholine + H+ + fatty acid pool in the cytosol. MAR08522, no gene assigned. Closed in the default model.
- 1-alkyl-2-lysoglycerol-3-phosphocholine + acetyl-CoA → 2-acetyl-1-alkyl-sn-glycero-3-phosphocholine + CoA in the cytosol. MAR08521, encoded by LPCAT2 or LPCAT1 or LPCAT4. Closed in the default model.
- 2-acetyl-1-alkyl-sn-glycero-3-phosphocholine + H2O → 1-organyl-2-lyso-sn-glycero-3-phosphocholine + acetate + H+ in the cytosol. MAR07611 (EC 3.1.1.47), encoded by PAFAH1B1 or PAFAH1B3 or PAFAH2 or ASPG or PAFAH1B2. Closed in the default model.
- 1-organyl-2-lyso-sn-glycero-3-phosphocholine + acetyl-CoA → 2-acetyl-1-alkyl-sn-glycero-3-phosphocholine + CoA in the cytosol. MAR07613 (EC 2.3.1.67), encoded by LPCAT2 or LPCAT1. Closed in the default model.
- 2-acetyl-1-alkyl-sn-glycero-3-phosphocholine + H2O → 1-alkyl-2-lysoglycerol-3-phosphocholine + acetate + H+ in the cytosol. MAR08518 (EC 3.1.1.47), encoded by PAFAH1B1 or PAFAH1B3 or PAFAH2 or ASPG or PAFAH1B2. Closed in the default model.
- 1-alkyl-2-lysoglycerol-3-phosphocholine + H2O → choline + H+ + 1-Alkyl-Sn-Glycerol 3-Phosphate in the cytosol. RE3378C (EC 1.14.14.1), no gene assigned. Closed in the default model.
- acetyl-CoA + 1-Alkyl-Sn-Glycerol 3-Phosphate ⇌ CoA + 1-Alkyl-2-Acetyl-Sn-Glycerol 3-Phosphate in the cytosol. RE3039C, no gene assigned.
- H2O + 1-Alkyl-2-Acetyl-Sn-Glycerol 3-Phosphate ⇌ 1-alkyl-2-acetyl-sn-glycerol + Pi in the cytosol. Alkylacetylglycerophosphatase (EC 3.1.3.59), no gene assigned. PMID 8786821.
- H2O + PC-LD pool → choline + H+ + phosphatidate-LD-PC pool in the Golgi apparatus. MAR08523 (EC 3.1.4.4), encoded by PLD1 or PLD3 or PLD2 or PLD4. Closed in the default model.
- CTP + H+ + phosphatidate-LD-PI pool → PPi + CDP-diacylglycerol-LD-PI pool in the mitochondria. Phosphatidate Cytidylyltransferase (EC 2.7.7.41), encoded by CDS2 or CDS1. Closed in the default model.
- 1,2-diacylglycerol-LD-TAG pool + ATP → ADP + H+ + phosphatidate-LD-TAG pool in the nucleus. Diacylglycerol Phosphate Kinase (Homo Sapiens) (EC 2.7.1.107), encoded by DGKZ or DGKI. Closed in the default model.
- PE-LD pool + 3 SAM → 3 H+ + PC-LD pool + 3 SAH in the endoplasmic reticulum. Phosphatidylethanolamine N-Methyltransferase (EC 2.1.1.17), encoded by PEMT. PMID 9989271. Closed in the default model.
- H2O + PC-LD pool → choline + H+ + phosphatidate-LD-PC pool in the endoplasmic reticulum. MAR08525 (EC 3.1.4.4), encoded by PLD1 or PLD3 or PLD2 or PLD4. Closed in the default model.
- H+ + PS-LD pool → CO2 + PE-LD pool in the mitochondria. Phosphatidylserine Decarboxylase (EC 4.1.1.65), encoded by PISD. PMID 15052331, 9370338. Closed in the default model.
- PE-LD pool + 3 SAM → 3 H+ + 3 SAH + PC-LD pool in the mitochondria. Phosphatidylethanolamine N-Methyltransferase (EC 2.1.1.17), encoded by PEMT. PMID 9989271. Closed in the default model.
- H2O + PC-LD pool → choline + H+ + phosphatidate-LD-PC pool in the mitochondria. Choline Phosphatase (EC 3.1.4.4), encoded by PLD1. PMID 11481335, 8530346. Closed in the default model.
- alkyl-glycerone-3-phosphate + H+ + NADPH → NADP+ + 1-Alkyl-Sn-Glycerol 3-Phosphate in the cytosol. Alcohol Dehydrogenase (NADP+) (EC 1.1.1.2), encoded by AKR1A1. PMID 3615425.

Genes: GK5, GK2, GK, GK3, CHPT1, CEPT1, GPD1, GPD1L, GPD2, GPAM, GPAT3, GPAT4, GPAT2, ABHD5, AGPAT4, MBOAT2, AGPAT5, AGPAT3, AGPAT2, MBOAT1, LCLAT1, AGPAT1, CDS2, CDS1, PGS1, CRLS1, PLPP1, LPIN2, PLPPR2, PLPPR4, PLPPR3, LPIN3, LPIN1, PLPP2, PLPP5, PLPP3, PLPP4, CDIPT, SELENOI, PISD, PTDSS2, PTDSS1, PLD1, PLD3, PLD2, PLD4, PLD6, PLA2G10, PLA2G3, PLA2G4C, PLA2G4A, PLA2G2D, PLA2G12A, PLA2G5, PLA2G12B, PLA2G2F, PLA2G4D, PLB1, PLA2G4F, JMJD7-PLA2G4B, PLA2G1B, PLAAT3, PLA2G6, PLA2G2C, PLA2G4E, PLA2G2A, PLA2G2E, PLA2G4B, LPCAT2, LPCAT3, LPCAT1, LPCAT4, LYPLA2, PNPLA6, PLA2G15, LGALS13, CLC, LYPLA1, PNPLA7, PNPLA8, ASPG, CLCF1, LCAT, GPCPD1, CHKB, CHKA, PCYT1B, PCYT1A, CHAT, ACHE, BCHE, ETNK1, ETNK2, PHOSPHO1, PCYT2, PEMT, CYP27A1, AKR1A1, AGPS, PAFAH1B1, PAFAH1B3, PAFAH2, PAFAH1B2, PLA2G7, TKFC, ENPP6, DGKZ, DGKI, PTPMT1